Valine, leucine and isoleucine degradation - Candidatus Portiera aleyrodidarum TV
KEGG pathway pld00280
Organism: Candidatus Portiera aleyrodidarum TV (Prokaryotes > Bacteria > other Gammaproteobacteria > Portiera)
Genes are placed on KEGG's reference pathway by orthology. The organism may not use every step.
Class: Metabolism > Amino acid metabolism

Reactions:
- Enzyme N6-(dihydrolipoyl)lysine => Enzyme N6-(lipoyl)lysine. Enzyme N6-(dihydrolipoyl)lysine + NAD+ <=> Enzyme N6-(lipoyl)lysine + NADH + H+ (R07618, EC 1.8.1.4). Catalysed by dihydrolipoyl dehydrogenase: lpd (PalTV_075).
